AGORA2 Salmonella enterica subsp enterica serovar Enteritidis str 13 1: Transport, periplasmatic (part 1 of 2)
Organism: Salmonella enterica subsp enterica serovar Enteritidis str 13 1
421 reactions.

- (S)-propane-1,2-diol [extracellular space] ⇌ (S)-propane-1,2-diol [periplasm]. (S)-propane-1,2-diol diffusion extracellular to periplasm, no gene assigned.
- (S)-propane-1,2-diol [periplasm] ⇌ (S)-propane-1,2-diol [cytosol]. S-Propane-1,2-diol facilitated transport, periplasmatic, no gene assigned.
- 1,5-Diaminopentane [extracellular space] ⇌ 1,5-Diaminopentane [periplasm]. 1,5-Diaminopentane diffusion extracellular to periplasm, no gene assigned.
- 1,5-Diaminopentane [cytosol] + H+ [periplasm] + L-lysine [periplasm] ⇌ 1,5-Diaminopentane [periplasm] + H+ [cytosol] + L-lysine [cytosol]. Lysine/Cadaverine antiporter, periplasmatic, no gene assigned.
- H+ [periplasm] + L-lysine [periplasm] ⇌ H+ [cytosol] + L-lysine [cytosol]. L-lysine reversible transport via proton symport, periplasmatic, no gene assigned.
- H+ [periplasm] + L-lysine [cytosol] → H+ [cytosol] + L-lysine [periplasm]. L-lysine transport out via proton antiport (cytoplasm to extracellular), periplasmatic, no gene assigned.
- L-lysine [extracellular space] ⇌ L-lysine [periplasm]. L-lysine diffusion extracellular to periplasm, no gene assigned.
- 1,5-Diaminopentane [cytosol] → 1,5-Diaminopentane [periplasm]. 1,5-Diaminopentane (cadaverine) export, periplasmatic, no gene assigned.
- 2-Dehydro-3-deoxy-D-gluconate [extracellular space] ⇌ 2-Dehydro-3-deoxy-D-gluconate [periplasm]. 2-Dehydro-3-deoxy-D-gluconate diffusion extracellular to periplasm, no gene assigned.
- 2-Dehydro-3-deoxy-D-gluconate [periplasm] + H+ [periplasm] ⇌ 2-Dehydro-3-deoxy-D-gluconate [cytosol] + H+ [cytosol]. 2-dehydro-3-deoxy-D-gluconate transport via proton symport, reversible, periplasmatic, no gene assigned.
- 2-Demethylmenaquinone 8 [extracellular space] ⇌ 2-Demethylmenaquinone 8 [periplasm]. 2-Demethylmenaquinone 8 diffusion extracellular to periplasm, no gene assigned.
- 2-Demethylmenaquinone 8 [periplasm] + ATP [cytosol] + H2O [cytosol] → 2-Demethylmenaquinone 8 [cytosol] + ADP [cytosol] + H+ [cytosol] + phosphate [cytosol]. 2-Demethylmenaquinone 8 uptake via ABC transporter, periplasmatic, no gene assigned.
- (3,4-dihydroxyphenyl)acetate [extracellular space] ⇌ (3,4-dihydroxyphenyl)acetate [periplasm]. (3,4-dihydroxyphenyl)acetate diffusion extracellular to periplasm, no gene assigned.
- (3,4-dihydroxyphenyl)acetate [periplasm] + H+ [periplasm] ⇌ (3,4-dihydroxyphenyl)acetate [cytosol] + H+ [cytosol]. (3,4-dihydroxyphenyl)acetate transport in via proton symport reversible, periplasmatic, no gene assigned.
- L-dopa [extracellular space] ⇌ L-dopa [periplasm]. L-dopa diffusion extracellular to periplasm, no gene assigned.
- L-dopa [periplasm] + Dopamine [cytosol] ⇌ L-dopa [cytosol] + Dopamine [periplasm]. L-Dopa/Dopamine antiport, periplasmatic, no gene assigned.
- Dopamine [extracellular space] ⇌ Dopamine [periplasm]. Dopamine diffusion extracellular to periplasm, no gene assigned.
- 3-Hydroxyphenylacetate [extracellular space] ⇌ 3-Hydroxyphenylacetate [periplasm]. 3-Hydroxyphenylacetate diffusion extracellular to periplasm, no gene assigned.
- 3-Hydroxyphenylacetate [periplasm] + H+ [periplasm] ⇌ 3-Hydroxyphenylacetate [cytosol] + H+ [cytosol]. 3-Hydroxyphenylacetate transport in via proton symport reversible, periplasmatic, no gene assigned.
- 4-Aminobutanoate [extracellular space] ⇌ 4-Aminobutanoate [periplasm]. 4-Aminobutanoate diffusion extracellular to periplasm, no gene assigned.
- 4-Aminobutanoate [periplasm] + H+ [periplasm] ⇌ 4-Aminobutanoate [cytosol] + H+ [cytosol]. Transport of 4-Aminobutyrate  via Proton Symport, Reversible, periplasmatic, no gene assigned.
- (4-hydroxyphenyl)acetaldehyde [extracellular space] ⇌ (4-hydroxyphenyl)acetaldehyde [periplasm]. (4-hydroxyphenyl)acetaldehyde diffusion extracellular to periplasm, no gene assigned.
- (4-hydroxyphenyl)acetaldehyde [periplasm] + H+ [periplasm] ⇌ (4-hydroxyphenyl)acetaldehyde [cytosol] + H+ [cytosol]. (4-hydroxyphenyl)acetaldehyde transport in via proton symport reversible, periplasmatic, no gene assigned.
- 5-Aminosalicylic Acid (Mesalamine) [extracellular space] ⇌ 5-Aminosalicylic Acid (Mesalamine) [periplasm]. 5-aminosalicylic acid (Mesalamine) diffusion extracellular to periplasm, no gene assigned.
- 5-Aminosalicylic Acid (Mesalamine) [periplasm] ⇌ 5-Aminosalicylic Acid (Mesalamine) [cytosol]. 5-aminosalicylic acid permease, periplasmatic, no gene assigned.
- 5-Fluorouracil [extracellular space] ⇌ 5-Fluorouracil [periplasm]. 5-Fluorouracil diffusion extracellular to periplasm, no gene assigned.
- 5-Fluorouracil [periplasm] ⇌ 5-Fluorouracil [cytosol]. 5-Fluorouracil transport via Faciliated Diffusion, periplasmatic, no gene assigned.
- 7-Aminoclonazepam [extracellular space] ⇌ 7-Aminoclonazepam [periplasm]. 7-Aminoclonazepam diffusion extracellular to periplasm, no gene assigned.
- N-Acetyl-5-Aminosalicylic Acid [cytosol] ⇌ N-Acetyl-5-Aminosalicylic Acid [periplasm]. N-Acetyl-5-Aminosalicylic Acid permease, periplasmatic, no gene assigned.
- N-Acetyl-5-Aminosalicylic Acid [extracellular space] ⇌ N-Acetyl-5-Aminosalicylic Acid [periplasm]. N-Acetyl-5-Aminosalicylic Acid diffusion extracellular to periplasm, no gene assigned.
- Acetaldehyde [extracellular space] ⇌ Acetaldehyde [periplasm]. acetaldehyde diffusion extracellular to periplasm, no gene assigned.
- Acetaldehyde [periplasm] ⇌ Acetaldehyde [cytosol]. Acetaldehyde Reversible Transport, periplasmatic, no gene assigned.
- N-acetyl-D-glucosamine [extracellular space] ⇌ N-acetyl-D-glucosamine [periplasm]. N-acetyl-D-glucosamine diffusion extracellular to periplasm, no gene assigned.
- N-acetyl-D-glucosamine [periplasm] + H+ [periplasm] → N-acetyl-D-glucosamine [cytosol] + H+ [cytosol]. N-acetylglucosamine transport via proton symport irreversible, periplasmatic, no gene assigned.
- N-acetyl-D-glucosamine [periplasm] + Phosphoenolpyruvate [cytosol] → N-acetyl-D-glucosamine 6-phosphate(2-) [cytosol] + Pyruvate [cytosol]. N-Acetyl-D-glucosamine transport via PEP:Pyr PTS, periplasmatic, no gene assigned.
- H+ [periplasm] + Pyruvate [periplasm] ⇌ H+ [cytosol] + Pyruvate [cytosol]. Transport of Pyruvate Reversible via Proton Symport, periplasmatic, no gene assigned.
- N-Acetylisoniazid [cytosol] ⇌ N-Acetylisoniazid [periplasm]. N-Acetylisoniazid permease, periplasmatic, no gene assigned.
- N-Acetylisoniazid [extracellular space] ⇌ N-Acetylisoniazid [periplasm]. N-Acetylisoniazid diffusion extracellular to periplasm, no gene assigned.
- N-acetylneuraminate [extracellular space] ⇌ N-acetylneuraminate [periplasm]. N-acetylneuraminate diffusion extracellular to periplasm, no gene assigned.
- N-acetylneuraminate [periplasm] + ATP [cytosol] + H2O [cytosol] → N-acetylneuraminate [cytosol] + ADP [cytosol] + H+ [cytosol] + phosphate [cytosol]. N-acetylneuraminic acid uptake via ABC transporter, periplasmatic, no gene assigned.
- Acetate [extracellular space] ⇌ Acetate [periplasm]. acetate diffusion extracellular to periplasm, no gene assigned.
- Acetate [periplasm] ⇌ Acetate [cytosol]. acetate transporter, periplasmatic, no gene assigned.
- Adenine [extracellular space] ⇌ Adenine [periplasm]. Adenine diffusion extracellular to periplasm, no gene assigned.
- Adenosylcobalamin [extracellular space] ⇌ Adenosylcobalamin [periplasm]. Adenosylcobalamin diffusion extracellular to periplasm, no gene assigned.
- Adenosylcobalamin [periplasm] + ATP [cytosol] + H2O [cytosol] → Adenosylcobalamin [cytosol] + ADP [cytosol] + H+ [cytosol] + phosphate [cytosol]. Adenosylcobalamin transport via ABC system, periplasmatic, no gene assigned.
- Adenosylcobalamin [cytosol] → Adenosylcobalamin [periplasm]. Release of B12 by SIMPle Diffusion, periplasmatic, no gene assigned.
- 2-Oxoglutarate [extracellular space] ⇌ 2-Oxoglutarate [periplasm]. 2-Oxoglutarate diffusion extracellular to periplasm, no gene assigned.
- 2-Oxoglutarate [periplasm] + H+ [periplasm] ⇌ 2-Oxoglutarate [cytosol] + H+ [cytosol]. 2-oxoglutarate reversible transport via symport, periplasmatic, no gene assigned.
- L-alanyl-L-aspartate [extracellular space] ⇌ L-alanyl-L-aspartate [periplasm]. L-alanyl-L-aspartate diffusion extracellular to periplasm, no gene assigned.
- L-alanyl-L-aspartate [periplasm] + ATP [cytosol] + H2O [cytosol] → ADP [cytosol] + L-alanyl-L-aspartate [cytosol] + H+ [cytosol] + phosphate [cytosol]. L-alanyl-L-aspartate transport via ABC system, periplasmatic, no gene assigned.
- L-alanyl-L-glutamine [extracellular space] ⇌ L-alanyl-L-glutamine [periplasm]. L-alanyl-L-glutamine diffusion extracellular to periplasm, no gene assigned.
- L-alanyl-L-glutamine [periplasm] + ATP [cytosol] + H2O [cytosol] → ADP [cytosol] + L-alanyl-L-glutamine [cytosol] + H+ [cytosol] + phosphate [cytosol]. L-alanyl-L-glutamine transport via ABC system, periplasmatic, no gene assigned.
- L-alanyl-L-glutamate [extracellular space] ⇌ L-alanyl-L-glutamate [periplasm]. L-alanyl-L-glutamate diffusion extracellular to periplasm, no gene assigned.
- L-alanyl-L-glutamate [periplasm] + ATP [cytosol] + H2O [cytosol] → ADP [cytosol] + L-alanyl-L-glutamate [cytosol] + H+ [cytosol] + phosphate [cytosol]. L-alanyl-L-glutamate transport via ABC system, periplasmatic, no gene assigned.
- L-alanylglycine [extracellular space] ⇌ L-alanylglycine [periplasm]. L-alanylglycine diffusion extracellular to periplasm, no gene assigned.
- L-alanylglycine [periplasm] + ATP [cytosol] + H2O [cytosol] → ADP [cytosol] + L-alanylglycine [cytosol] + H+ [cytosol] + phosphate [cytosol]. L-alanylglycine transport via ABC system, periplasmatic, no gene assigned.
- L-alanyl-L-histidine [extracellular space] ⇌ L-alanyl-L-histidine [periplasm]. L-alanyl-L-histidine diffusion extracellular to periplasm, no gene assigned.
- L-alanyl-L-histidine [periplasm] + ATP [cytosol] + H2O [cytosol] → ADP [cytosol] + L-alanyl-L-histidine [cytosol] + H+ [cytosol] + phosphate [cytosol]. L-alanyl-L-histidine transport via ABC system, periplasmatic, no gene assigned.
- L-alanyl-L-leucine [extracellular space] ⇌ L-alanyl-L-leucine [periplasm]. L-alanyl-L-leucine diffusion extracellular to periplasm, no gene assigned.
- L-alanyl-L-leucine [periplasm] + ATP [cytosol] + H2O [cytosol] → ADP [cytosol] + L-alanyl-L-leucine [cytosol] + H+ [cytosol] + phosphate [cytosol]. L-alanyl-L-leucine transport via ABC system, periplasmatic, no gene assigned.
- L-alanyl-L-threonine [extracellular space] ⇌ L-alanyl-L-threonine [periplasm]. L-alanyl-L-threonine diffusion extracellular to periplasm, no gene assigned.
- L-alanyl-L-threonine [periplasm] + ATP [cytosol] + H2O [cytosol] → ADP [cytosol] + L-alanyl-L-threonine [cytosol] + H+ [cytosol] + phosphate [cytosol]. L-alanyl-L-threonine transport via ABC system, periplasmatic, no gene assigned.
- D-alanine [extracellular space] ⇌ D-alanine [periplasm]. D-alanine diffusion extracellular to periplasm, no gene assigned.
- D-alanine [periplasm] + H+ [periplasm] ⇌ D-alanine [cytosol] + H+ [cytosol]. D-Alanine Transport via Proton Symport, periplasmatic, no gene assigned.
- L-alanine [extracellular space] ⇌ L-alanine [periplasm]. L-alanine diffusion extracellular to periplasm, no gene assigned.
- L-alanine [periplasm] ⇌ L-alanine [cytosol]. Transport of Alanine via Pat4, periplasmatic, no gene assigned.
- L-alanine [periplasm] + H+ [periplasm] → L-alanine [cytosol] + H+ [cytosol]. L-alanine transport in via proton symport, periplasmatic, no gene assigned.
- Allantoin [extracellular space] ⇌ Allantoin [periplasm]. Allantoin diffusion extracellular to periplasm, no gene assigned.
- Allantoin [periplasm] + H+ [periplasm] ⇌ Allantoin [cytosol] + H+ [cytosol]. Allatoin transport in via proton symport, periplasmatic, no gene assigned.
- 7-Amino Nitrozepam [extracellular space] ⇌ 7-Amino Nitrozepam [periplasm]. 7-Amino Nitrozepam diffusion extracellular to periplasm, no gene assigned.
- Arabinotriose [extracellular space] ⇌ Arabinotriose [periplasm]. Arabinotriose diffusion extracellular to periplasm, no gene assigned.
- D-Arabinose [extracellular space] ⇌ D-Arabinose [periplasm]. D-Arabinose diffusion extracellular to periplasm, no gene assigned.
- D-Arabinose [periplasm] + H+ [periplasm] ⇌ D-Arabinose [cytosol] + H+ [cytosol]. D-Arabinose transport via proton symport, periplasmatic, no gene assigned.
- L-arabinose [extracellular space] ⇌ L-arabinose [periplasm]. L-arabinose diffusion extracellular to periplasm, no gene assigned.
- L-arabinose [periplasm] + ATP [cytosol] + H2O [cytosol] → ADP [cytosol] + L-arabinose [cytosol] + H+ [cytosol] + phosphate [cytosol]. L-arabinose transport via ABC system, periplasmatic (EC 3.6.3.17), no gene assigned.
- Arbutin [extracellular space] ⇌ Arbutin [periplasm]. Arbutin diffusion extracellular to periplasm, no gene assigned.
- Arbutin [periplasm] + Phosphoenolpyruvate [cytosol] → Arbutin 6-phosphate [cytosol] + Pyruvate [cytosol]. arbutin transport via PEP:Pyr PTS, periplasmatic, no gene assigned.
- L-arginine [extracellular space] ⇌ L-arginine [periplasm]. L-arginine diffusion extracellular to periplasm, no gene assigned.
- L-arginine [periplasm] + Ornithine [cytosol] ⇌ L-arginine [cytosol] + Ornithine [periplasm]. Y+Lat2 Utilized Transport, periplasmatic, no gene assigned.
- ATP [cytosol] + H2O [cytosol] + Ornithine [periplasm] → ADP [cytosol] + H+ [cytosol] + Ornithine [cytosol] + phosphate [cytosol]. ornithine transport via ABC system, periplasmatic (EC 3.6.3.21), no gene assigned.
- H+ [periplasm] + Ornithine [periplasm] ⇌ H+ [cytosol] + Ornithine [cytosol]. orntithine reversible transport in via proton symport, periplasmatic, no gene assigned.
- Ornithine [cytosol] + Putrescine [periplasm] ⇌ Ornithine [periplasm] + Putrescine [cytosol]. putrescine/ornithine antiporter, periplasmatic, no gene assigned.
- Ornithine [extracellular space] ⇌ Ornithine [periplasm]. Ornithine diffusion extracellular to periplasm, no gene assigned.
- L-aspartate [extracellular space] ⇌ L-aspartate [periplasm]. L-aspartate diffusion extracellular to periplasm, no gene assigned.
- L-aspartate [periplasm] + ATP [cytosol] + H2O [cytosol] → ADP [cytosol] + L-aspartate [cytosol] + H+ [cytosol] + phosphate [cytosol]. L-aspartate transport via ABC system, periplasmatic (EC 3.6.3.21), no gene assigned.
- L-aspartate [periplasm] + 2 H+ [periplasm] → L-aspartate [cytosol] + 2 H+ [cytosol]. Aspartate transport via proton symport (2 H) irreversible, periplasmatic, no gene assigned.
- L-aspartate [periplasm] + 3 H+ [periplasm] → L-aspartate [cytosol] + 3 H+ [cytosol]. L-asparate transport via proton symport (3 H), periplasmatic, no gene assigned.
- (R)-3-hydroxybutyrate [extracellular space] ⇌ (R)-3-hydroxybutyrate [periplasm]. (R)-3-hydroxybutyrate diffusion extracellular to periplasm, no gene assigned.
- (R)-3-hydroxybutyrate [periplasm] ⇌ (R)-3-hydroxybutyrate [cytosol]. Transport of (R)-3-hydroxybutanoate [extraorganism-cytosol](passive), periplasmatic, no gene assigned.
- Benzamide [periplasm] + H+ [periplasm] ⇌ Benzamide [cytosol] + H+ [cytosol]. Benzamide transport via proton symport, periplasm, no gene assigned.
- benzoate [cytosol] → benzoate [periplasm]. beta-glucuronidase reaction product export Benzoate, periplasmatic, no gene assigned.
- benzoate [extracellular space] ⇌ benzoate [periplasm]. benzoate diffusion extracellular to periplasm, no gene assigned.
- chenodeoxycholate [extracellular space] ⇌ chenodeoxycholate [periplasm]. chenodeoxycholate diffusion extracellular to periplasm, no gene assigned.
- calcium(2+) [extracellular space] ⇌ calcium(2+) [periplasm]. calcium(2+) diffusion extracellular to periplasm (EC 3.6.3.8), no gene assigned.
- calcium(2+) [periplasm] + H+ [cytosol] → calcium(2+) [cytosol] + H+ [periplasm]. Calcium transport via proton antiport, irreversible, periplasmatic, no gene assigned.
- Cob(I)alamin [extracellular space] ⇌ Cob(I)alamin [periplasm]. Cob(I)alamin diffusion extracellular to periplasm, no gene assigned.
- ATP [cytosol] + Cob(I)alamin [periplasm] + H2O [cytosol] → ADP [cytosol] + Cob(I)alamin [cytosol] + H+ [cytosol] + phosphate [cytosol]. Cob(1)alamin transport via ABC system, periplasmatic (EC 3.6.3.33), no gene assigned.
- Cob(I)alamin [cytosol] → Cob(I)alamin [periplasm]. Cobalamin secretion, periplasmatic, no gene assigned.
- Cob(II)alamin [extracellular space] ⇌ Cob(II)alamin [periplasm]. Cob(II)alamin diffusion extracellular to periplasm, no gene assigned.
- ATP [cytosol] + Cob(II)alamin [periplasm] + H2O [cytosol] → ADP [cytosol] + Cob(II)alamin [cytosol] + H+ [cytosol] + phosphate [cytosol]. Cob(II)alamin transport via ABC system, periplasmatic, no gene assigned.
- ATP [cytosol] + Cadmium [cytosol] + H2O [cytosol] → ADP [cytosol] + Cadmium [periplasm] + H+ [cytosol] + phosphate [cytosol]. cadmium transport out via ABC system, periplasmatic, no gene assigned.
- Cadmium [extracellular space] ⇌ Cadmium [periplasm]. Cadmium diffusion extracellular to periplasm, no gene assigned.
- L-cysteinylglycine [extracellular space] ⇌ L-cysteinylglycine [periplasm]. L-cysteinylglycine diffusion extracellular to periplasm, no gene assigned.
- ATP [cytosol] + L-cysteinylglycine [periplasm] + H2O [cytosol] → ADP [cytosol] + L-cysteinylglycine [cytosol] + H+ [cytosol] + phosphate [cytosol]. L-cysteinylglycine transport via ABC system, periplasmatic, no gene assigned.
- Chloramphenicol [extracellular space] ⇌ Chloramphenicol [periplasm]. Chloramphenicol diffusion extracellular to periplasm, no gene assigned.
- Cholate [extracellular space] ⇌ Cholate [periplasm]. Cholate diffusion extracellular to periplasm, no gene assigned.
- Citrate [extracellular space] ⇌ Citrate [periplasm]. Citrate diffusion extracellular to periplasm, no gene assigned.
- Citrate [periplasm] + H+ [periplasm] → Citrate [cytosol] + H+ [cytosol]. citrate transport in via proton symport, periplasmatic, no gene assigned.
- Citrate [periplasm] + Succinate [cytosol] ⇌ Citrate [cytosol] + Succinate [periplasm]. Citrate transport via succinate antiport, periplasmatic, no gene assigned.
- 2 H+ [periplasm] + Succinate [periplasm] → 2 H+ [cytosol] + Succinate [cytosol]. succinate transport via proton symport (2 H), periplasmatic, no gene assigned.
- Succinate [cytosol] ⇌ Succinate [periplasm]. Succinate transport via diffusion, periplasmatic, no gene assigned.
- 3 H+ [periplasm] + Succinate [periplasm] → 3 H+ [cytosol] + Succinate [cytosol]. Succintate transport via proton symport (3 H), periplasmatic, no gene assigned.
- Succinate [extracellular space] ⇌ Succinate [periplasm]. Succinate diffusion extracellular to periplasm, no gene assigned.
- Chloride [extracellular space] ⇌ Chloride [periplasm]. Chloride diffusion extracellular to periplasm, no gene assigned.
- Chloride [periplasm] ⇌ Chloride [cytosol]. Major Facilitator(MFS) TCDB:2.A.1.14.6, periplasmatic, no gene assigned.
- CO2 [extracellular space] ⇌ CO2 [periplasm]. carbon dioxide diffusion extracellular to periplasm, no gene assigned.
- CO2 [periplasm] ⇌ CO2 [cytosol]. CO2 Transporter via Diffusion, periplasmatic, no gene assigned.
- Co2+ [extracellular space] ⇌ Co2+ [periplasm]. Co2+ diffusion extracellular to periplasm, no gene assigned.
- Co2+ [cytosol] ⇌ Co2+ [periplasm]. cobalt transport in/out via permease (no H+), periplasmatic, no gene assigned.
- L-Carnitine [extracellular space] ⇌ L-Carnitine [periplasm]. L-Carnitine diffusion extracellular to periplasm, no gene assigned.
- L-Carnitine [periplasm] + gamma-butyrobetaine [cytosol] ⇌ L-Carnitine [cytosol] + gamma-butyrobetaine [periplasm]. Carnitine/butyrobetaine antiporter, periplasmatic, no gene assigned.
- gamma-butyrobetaine [extracellular space] ⇌ gamma-butyrobetaine [periplasm]. gamma-butyrobetaine diffusion extracellular to periplasm, no gene assigned.
- cytosine [extracellular space] ⇌ cytosine [periplasm]. cytosine diffusion extracellular to periplasm, no gene assigned.
- cytosine [periplasm] + H+ [periplasm] → cytosine [cytosol] + H+ [cytosol]. cytosine transport in via proton symport, periplasmatic, no gene assigned.
- crotonobetaine [extracellular space] ⇌ crotonobetaine [periplasm]. crotonobetaine diffusion extracellular to periplasm, no gene assigned.
- crotonobetaine [cytosol] → crotonobetaine [periplasm]. Crotonobetaine transport, periplasmatic, no gene assigned.
- Cu2+ [extracellular space] ⇌ Cu2+ [periplasm]. Cu2+ diffusion extracellular to periplasm, no gene assigned.
- ATP [cytosol] + Cu2+ [periplasm] + H2O [cytosol] → ADP [cytosol] + Cu2+ [cytosol] + H+ [cytosol] + phosphate [cytosol]. Copper transport via ABC system, periplasmatic, no gene assigned.
- ATP [cytosol] + Cu2+ [cytosol] + H2O [cytosol] → ADP [cytosol] + Cu2+ [periplasm] + H+ [cytosol] + phosphate [cytosol]. Copper export via ATPase, periplasmatic, no gene assigned.
- L-cysteine [extracellular space] ⇌ L-cysteine [periplasm]. L-cysteine diffusion extracellular to periplasm, no gene assigned.
- L-cysteine [periplasm] + H+ [periplasm] ⇌ L-cysteine [cytosol] + H+ [cytosol]. L-cysteine reversible transport via proton symport, periplasmatic, no gene assigned.
- Clonazepam [extracellular space] ⇌ Clonazepam [periplasm]. Clonazepam diffusion extracellular to periplasm, no gene assigned.
- deoxycholic acid [extracellular space] ⇌ deoxycholic acid [periplasm]. deoxycholic acid diffusion extracellular to periplasm, no gene assigned.
- Gemcitabine [extracellular space] ⇌ Gemcitabine [periplasm]. Gemcitabine diffusion extracellular to periplasm, no gene assigned.
- Gemcitabine + H2O + H+ → 2,2-Difluorodeoxyuridine + Ammonium in the periplasm. Cytidine Deaminase (Gemcitabine), periplasmatic, no gene assigned.
- 2,2-Difluorodeoxyuridine [extracellular space] ⇌ 2,2-Difluorodeoxyuridine [periplasm]. 2,2-Difluorodeoxyuridine diffusion extracellular to periplasm, no gene assigned.
- glycochenodeoxycholate [extracellular space] ⇌ glycochenodeoxycholate [periplasm]. glycochenodeoxycholate diffusion extracellular to periplasm, no gene assigned.
- 5,6-Dihydro-5-fluorouracil [extracellular space] ⇌ 5,6-Dihydro-5-fluorouracil [periplasm]. 5,6-Dihydro-5-fluorouracil diffusion extracellular to periplasm, no gene assigned.
- 5,6-Dihydro-5-fluorouracil [periplasm] ⇌ 5,6-Dihydro-5-fluorouracil [cytosol]. 5,6-Dihydro 5-Fluoro Uracil Transport via Faciliated Diffusion, periplasmatic, no gene assigned.
- Dimethyl sulfoxide [extracellular space] ⇌ Dimethyl sulfoxide [periplasm]. Dimethyl sulfoxide diffusion extracellular to periplasm, no gene assigned.
- Dimethyl sulfide [extracellular space] ⇌ Dimethyl sulfide [periplasm]. Dimethyl sulfide diffusion extracellular to periplasm, no gene assigned.
- 2-deoxy-D-ribose [extracellular space] ⇌ 2-deoxy-D-ribose [periplasm]. 2-deoxy-D-ribose diffusion extracellular to periplasm, no gene assigned.
- ATP [cytosol] + 2-deoxy-D-ribose [periplasm] + H2O [cytosol] → ADP [cytosol] + 2-deoxy-D-ribose [cytosol] + H+ [cytosol] + phosphate [cytosol]. Deoxyribose transport via ABC system, periplasmatic, no gene assigned.
- Ethanolamine [extracellular space] ⇌ Ethanolamine [periplasm]. etha[c] diffusion extracellular to periplasm, no gene assigned.
- Ethanolamine [periplasm] + H+ [periplasm] → Ethanolamine [cytosol] + H+ [cytosol]. Ethanolamine transport in via proton symport, periplasmatic, no gene assigned.
- Ethanol [extracellular space] ⇌ Ethanol [periplasm]. ethanol diffusion extracellular to periplasm, no gene assigned.
- Ethanol [periplasm] + H+ [periplasm] ⇌ Ethanol [cytosol] + H+ [cytosol]. ethanol reversible transport via proton symport, periplasmatic, no gene assigned.
- 5-Fluorocytosine [extracellular space] ⇌ 5-Fluorocytosine [periplasm]. 5-Fluorocytosine diffusion extracellular to periplasm, no gene assigned.
- 5-Fluorocytosine [periplasm] ⇌ 5-Fluorocytosine [cytosol]. 5-fluorocytosine transport via Faciliated Diffusion, periplasmatic, no gene assigned.
- Fe2+ [extracellular space] ⇌ Fe2+ [periplasm]. Fe2+ diffusion extracellular to periplasm, no gene assigned.
- ATP [cytosol] + Fe2+ [periplasm] + H2O [cytosol] → ADP [cytosol] + Fe2+ [cytosol] + H+ [cytosol] + phosphate [cytosol]. iron (II) transport via ABC system, periplasmatic, no gene assigned.
- Fe3+ [extracellular space] ⇌ Fe3+ [periplasm]. Fe3+ diffusion extracellular to periplasm, no gene assigned.
- ATP [cytosol] + Fe3+ [periplasm] + H2O [cytosol] → ADP [cytosol] + Fe3+ [cytosol] + H+ [cytosol] + phosphate [cytosol]. iron (III) transport via ABC system, periplasmatic (EC 3.6.3.30), no gene assigned.
- Ferrichrome [extracellular space] ⇌ Ferrichrome [periplasm]. Ferrichrome diffusion extracellular to periplasm, no gene assigned.
- ATP [cytosol] + Ferrichrome [periplasm] + H2O [cytosol] → ADP [cytosol] + Ferrichrome [cytosol] + H+ [cytosol] + phosphate [cytosol]. Ferrichrome transport via ABC module, periplasmatic (EC 3.6.3.34), no gene assigned.
- Formate [extracellular space] ⇌ Formate [periplasm]. Formate diffusion extracellular to periplasm, no gene assigned.
- Formate [periplasm] + H+ [periplasm] ⇌ Formate [cytosol] + H+ [cytosol]. formate transport in via proton symport, periplasmatic, no gene assigned.
- D-Fructose [extracellular space] ⇌ D-Fructose [periplasm]. D-Fructose diffusion extracellular to periplasm, no gene assigned.
- D-Fructose [periplasm] + Phosphoenolpyruvate [cytosol] → D-Fructose 1-phosphate [cytosol] + Pyruvate [cytosol]. D-fructose transport via PEP:Pyr PTS, periplasmatic, no gene assigned.
- L-Fucose 1-phosphate [extracellular space] ⇌ L-Fucose 1-phosphate [periplasm]. L-Fucose 1-phosphate diffusion extracellular to periplasm, no gene assigned.
- L-Fucose 1-phosphate [periplasm] + 2 phosphate [cytosol] ⇌ L-Fucose 1-phosphate [cytosol] + 2 phosphate [periplasm]. Fucose 1-phosphate transport via phosphate antiport, periplasmatic, no gene assigned.
- L-fucose [extracellular space] ⇌ L-fucose [periplasm]. L-fucose diffusion extracellular to periplasm, no gene assigned.
- 2 L-fucose [periplasm] + H+ [periplasm] ⇌ 2 L-fucose [cytosol] + H+ [cytosol]. L-fucose transport via proton symport (2 per proton), periplasmatic, no gene assigned.
- Fumarate [extracellular space] ⇌ Fumarate [periplasm]. Fumarate diffusion extracellular to periplasm, no gene assigned.
- Fumarate [periplasm] + 2 H+ [periplasm] → Fumarate [cytosol] + 2 H+ [cytosol]. Fumarate transport via proton symport (2 H), periplasmatic, no gene assigned.
- Fumarate [periplasm] + H+ [periplasm] ⇌ Fumarate [cytosol] + H+ [cytosol]. fumarate reversible transport via symport, periplasmatic, no gene assigned.
- D-Glucose 6-phosphate [extracellular space] ⇌ D-Glucose 6-phosphate [periplasm]. D-Glucose 6-phosphate diffusion extracellular to periplasm, no gene assigned.
- D-Glucose 6-phosphate [periplasm] + 2 phosphate [cytosol] → D-Glucose 6-phosphate [cytosol] + 2 phosphate [periplasm]. Glucose-6-phosphate transport via phosphate antiport, periplasmatic, no gene assigned.
- D-Galactonate [extracellular space] ⇌ D-Galactonate [periplasm]. D-Galactonate diffusion extracellular to periplasm, no gene assigned.
- D-Galactonate [periplasm] + H+ [periplasm] ⇌ D-Galactonate [cytosol] + H+ [cytosol]. D-galactonate transport via proton symport, reversible, periplasmatic, no gene assigned.
- D-Galactarate [extracellular space] ⇌ D-Galactarate [periplasm]. D-Galactarate diffusion extracellular to periplasm, no gene assigned.
- D-Galactarate [periplasm] + H+ [periplasm] ⇌ D-Galactarate [cytosol] + H+ [cytosol]. galactarate transport in via proton symport, periplasmatic, no gene assigned.
- galactitol [extracellular space] ⇌ galactitol [periplasm]. galactitol diffusion extracellular to periplasm, no gene assigned.
- galactitol [periplasm] + Phosphoenolpyruvate [cytosol] → Galactitol 1-phosphate [cytosol] + Pyruvate [cytosol]. Galactitol transport via PEP:Pyr PTS, periplasmatic, no gene assigned.
- D-Galacturonate [cytosol] + H+ [cytosol] ⇌ D-Galacturonate [periplasm] + H+ [periplasm]. galacturonate transport in via proton symport, periplasmatic, no gene assigned.
- D-Galacturonate [extracellular space] ⇌ D-Galacturonate [periplasm]. D-Galacturonate diffusion extracellular to periplasm, no gene assigned.
- D-Galactose [extracellular space] ⇌ D-Galactose [periplasm]. D-Galactose diffusion extracellular to periplasm, no gene assigned.
- ATP [cytosol] + D-Galactose [periplasm] + H2O [cytosol] → ADP [cytosol] + D-Galactose [cytosol] + H+ [cytosol] + phosphate [cytosol]. D-galactose transport via ABC system, periplasmatic (EC 3.6.3.17), no gene assigned.
- D-Galactose [periplasm] + 2 H+ [periplasm] ⇌ D-Galactose [cytosol] + 2 H+ [cytosol]. D-Galactose Transport via Proton Symport, periplasmatic, no gene assigned.
- D-Glucosamine [extracellular space] ⇌ D-Glucosamine [periplasm]. D-Glucosamine diffusion extracellular to periplasm, no gene assigned.
- D-Glucosamine [periplasm] + Phosphoenolpyruvate [cytosol] → D-Glucosamine 6-phosphate [cytosol] + Pyruvate [cytosol]. D-glucosamine transport via PEP:Pyr PTS, periplasmatic, no gene assigned.
- D-Glucosamine [periplasm] + H+ [periplasm] ⇌ D-Glucosamine [cytosol] + H+ [cytosol]. glucosamine transport (proton symport), periplasmatic, no gene assigned.
- gamma-butyrobetaine [cytosol] → gamma-butyrobetaine [periplasm]. gamma-butyrobetaine transport, periplasmatic, no gene assigned.
- glycolaldehyde [extracellular space] ⇌ glycolaldehyde [periplasm]. glycolaldehyde diffusion extracellular to periplasm, no gene assigned.
- glycolaldehyde [periplasm] ⇌ glycolaldehyde [cytosol]. Glycoaldehydye reversible transport, periplasmatic, no gene assigned.
- glycocholate [extracellular space] ⇌ glycocholate [periplasm]. Glycocholate diffusion extracellular to periplasm, no gene assigned.
- D-gluconate [extracellular space] ⇌ D-gluconate [periplasm]. D-gluconate diffusion extracellular to periplasm, no gene assigned.
- D-gluconate [periplasm] + H+ [periplasm] ⇌ D-gluconate [cytosol] + H+ [cytosol]. D-gluconate transport via proton symport, reversible, periplasmatic, no gene assigned.
- D-glucarate(2-) [extracellular space] ⇌ D-glucarate(2-) [periplasm]. D-glucarate(2-) diffusion extracellular to periplasm, no gene assigned.
- D-glucarate(2-) [periplasm] + H+ [periplasm] ⇌ D-glucarate(2-) [cytosol] + H+ [cytosol]. glucarate transport in via proton symport, periplasmatic, no gene assigned.
- D-glucuronate [extracellular space] ⇌ D-glucuronate [periplasm]. D-glucuronate diffusion extracellular to periplasm, no gene assigned.
- D-glucuronate [periplasm] + H+ [periplasm] ⇌ D-glucuronate [cytosol] + H+ [cytosol]. glucuronate transport in via proton symport, periplasmatic, no gene assigned.
- D-glucose [extracellular space] ⇌ D-glucose [periplasm]. D-glucose diffusion extracellular to periplasm, no gene assigned.
- ATP [cytosol] + D-glucose [periplasm] + H2O [cytosol] → ADP [cytosol] + D-glucose [cytosol] + H+ [cytosol] + phosphate [cytosol]. D-glucose transport via ABC system, periplasmatic (EC 3.6.3.17), no gene assigned.
- D-glucose [periplasm] + Phosphoenolpyruvate [cytosol] → D-Glucose 6-phosphate [cytosol] + Pyruvate [cytosol]. D-glucose transport via PEP:Pyr PTS, periplasmatic, no gene assigned.
- D-glucose [periplasm] + H+ [periplasm] → D-glucose [cytosol] + H+ [cytosol]. D-glucose transport in via proton symport, periplasmatic, no gene assigned.
- L-glutamine [extracellular space] ⇌ L-glutamine [periplasm]. L-glutamine diffusion extracellular to periplasm, no gene assigned.
- ATP [cytosol] + L-glutamine [periplasm] + H2O [cytosol] → ADP [cytosol] + L-glutamine [cytosol] + H+ [cytosol] + phosphate [cytosol]. L-glutamine transport via ABC system, periplasmatic (EC 3.6.3.21), no gene assigned.
- L-glutamate [extracellular space] ⇌ L-glutamate [periplasm]. L-glutamate diffusion extracellular to periplasm, no gene assigned.
- ATP [cytosol] + L-glutamate [periplasm] + H2O [cytosol] → ADP [cytosol] + L-glutamate [cytosol] + H+ [cytosol] + phosphate [cytosol]. L-glutamate transport via ABC system, periplasmatic (EC 3.6.3.21), no gene assigned.
- L-glutamate [periplasm] + H+ [periplasm] ⇌ L-glutamate [cytosol] + H+ [cytosol]. L-glutamate transport via proton symport, reversible, periplasmatic, no gene assigned.
- L-glutamate [periplasm] + Sodium [periplasm] → L-glutamate [cytosol] + Sodium [cytosol]. Major Facilitator (Mfs) Tcdb:2.A.18.6.3, periplasmatic, no gene assigned.
- Glycyl-L-asparagine [extracellular space] ⇌ Glycyl-L-asparagine [periplasm]. Glycyl-L-asparagine diffusion extracellular to periplasm, no gene assigned.
- ATP [cytosol] + Glycyl-L-asparagine [periplasm] + H2O [cytosol] → ADP [cytosol] + Glycyl-L-asparagine [cytosol] + H+ [cytosol] + phosphate [cytosol]. Glycyl-L-asparagine transport via ABC system, periplasmatic, no gene assigned.
- Glycyl-L-aspartate [extracellular space] ⇌ Glycyl-L-aspartate [periplasm]. Glycyl-L-aspartate diffusion extracellular to periplasm, no gene assigned.
- ATP [cytosol] + Glycyl-L-aspartate [periplasm] + H2O [cytosol] → ADP [cytosol] + Glycyl-L-aspartate [cytosol] + H+ [cytosol] + phosphate [cytosol]. Glycyl-L-aspartate transport via ABC system, periplasmatic, no gene assigned.
- glycine betaine [extracellular space] ⇌ glycine betaine [periplasm]. glycine betaine diffusion extracellular to periplasm, no gene assigned.
- ATP [cytosol] + glycine betaine [periplasm] + H2O [cytosol] → ADP [cytosol] + glycine betaine [cytosol] + H+ [cytosol] + phosphate [cytosol]. Glycine betaine transport via ABC system, periplasmatic, no gene assigned.